One subsystem of m9-EX_ser__L_e:14.88Context_Model (extrevaro/e-merlin), a genome-scale metabolic model of Pseudomonas putida KT2440: 12 reactions and 16 genes.
The model file names no subsystems; reactions are grouped by the subsystem or pathway that their identifiers have in BiGG, VMH, KEGG or MetaCyc, so a group may be only a fragment of its pathway.

reaction | equation | compartment | EC | gene rule | PMID
Aspartate kinase | ATP C10H12N5O13P3 + L-Aspartate <=> 4-Phospho-L-aspartate + ADP C10H12N5O10P2 | cytosol | 2.7.2.4 | PP_4473 | -
Aspartate-semialdehyde dehydrogenase | L-Aspartate 4-semialdehyde + Nicotinamide adenine dinucleotide phosphate + Phosphate <=> 4-Phospho-L-aspartate + H+ + Nicotinamide adenine dinucleotide phosphate - reduced | cytosol | 1.2.1.11 | PP_1989 | -
Homoserine dehydrogenase (NADPH) | L-Homoserine + Nicotinamide adenine dinucleotide phosphate <=> L-Aspartate 4-semialdehyde + H+ + Nicotinamide adenine dinucleotide phosphate - reduced | cytosol | 1.1.1.3 | PP_0664 or PP_1470 | -
Dihydrodipicolinate synthase | L-Aspartate 4-semialdehyde + Pyruvate => 2,3-Dihydrodipicolinate + H+ + 2 H2O | cytosol | - | PP_1237 | -
Dihydrodipicolinate reductase (NADPH) | 2,3-Dihydrodipicolinate + H+ + Nicotinamide adenine dinucleotide phosphate - reduced => Nicotinamide adenine dinucleotide phosphate + 2,3,4,5-Tetrahydrodipicolinate | cytosol | 1.3.1.26 | PP_4725 | -
Tetrahydrodipicolinate succinylase | H2O + Succinyl-CoA + 2,3,4,5-Tetrahydrodipicolinate => Coenzyme A + N-Succinyl-2-L-amino-6-oxoheptanedioate | cytosol | 2.3.1.117 | PP_1530 | -
Succinyldiaminopimelate transaminase | 2-Oxoglutarate + N-Succinyl-LL-2,6-diaminoheptanedioate <=> L-Glutamate + N-Succinyl-2-L-amino-6-oxoheptanedioate | cytosol | 2.6.1.17 | PP_1588 or PP_4481 | -
Succinyl-diaminopimelate desuccinylase | H2O + N-Succinyl-LL-2,6-diaminoheptanedioate => LL-2,6-Diaminoheptanedioate + Succinate | cytosol | 3.5.1.18 | PP_1525 | -
Diaminopimelate epimerase | LL-2,6-Diaminoheptanedioate <=> Meso-2,6-Diaminoheptanedioate | cytosol | 5.1.1.7 | PP_3790 or PP_5228 | -
Diaminopimelate decarboxylase | Meso-2,6-Diaminoheptanedioate + H+ => CO2 + L-Lysine | cytosol | 4.1.1.20 | PP_2077 or PP_5227 | -
Lysine decarboxylase | H+ + L-Lysine => 1,5-Diaminopentane + CO2 | cytosol | 4.1.1.18 | PP_4140 | -
Threonine aldolase | L-Threonine <=> Acetaldehyde + Glycine | cytosol | 4.1.2.48, 4.1.2.5 | PP_0321 | -

Genes: PP_1989, PP_4473, PP_4725, PP_1237, PP_0664, PP_1470, PP_4140, PP_1525, PP_1588, PP_4481, PP_1530, PP_0321, PP_2077, PP_5227, PP_3790, PP_5228

Subsystem: Threonine and Lysine Metabolism